Murein Biosynthesis in an organism or community that the file does not name
Subsystem of GCF_001406695.1 (pascalaldo/bigg_models_data), a genome-scale metabolic model of an organism or community that the file does not name. It holds 10 reactions and 6 genes.
The model file names no subsystems; reactions are grouped by the subsystem or pathway that their identifiers have in BiGG, VMH, KEGG or MetaCyc, so a group may be only a fragment of its pathway.

reaction | equation | compartment | EC | gene rule | PMID
Murein D,D-carboxypeptidase (murein5p3p) (periplasm) | H2O + Two linked disacharide pentapeptide and tripeptide murein units (uncrosslinked, middle of chain) => D-Alanine + Two linked disacharide tetrapeptide and tripeptide murein units (uncrosslinked, middle of chain) | periplasm | 3.4.16.4 | CLOINNGCF_001406695_09845 | -
Murein polymerizing transglycosylase | 2 Undecaprenyl-diphospho-N-acetylmuramoyl-(N-acetylglucosamine)-L-ala-D-glu-meso-2,6-diaminopimeloyl-D-ala-D-ala [cytosol] => 2 H+ [cytosol] + Two linked disacharide pentapeptide murein units (uncrosslinked, middle of chain) [periplasm] + 2 Undecaprenyl diphosphate [cytosol] | several | - | CLOINNGCF_001406695_07660 or CLOINNGCF_001406695_12015 or CLOINNGCF_001406695_12710 or CLOINNGCF_001406695_14685 or CLOINNGCF_001406695_19770 or (CLOINNGCF_001406695_07660 and CLOINNGCF_001406695_12015) or (CLOINNGCF_001406695_12015 and CLOINNGCF_001406695_12710) or (CLOINNGCF_001406695_12710 and CLOINNGCF_001406695_14685) | -
Murein crosslinking transpeptidase 1A:(A2pm->D-ala) (periplasm) | Two linked disacharide pentapeptide murein units (uncrosslinked, middle of chain) => D-Alanine + Two disacharide linked murein units, pentapeptide crosslinked tetrapeptide (A2pm->D-ala) (middle of chain) | periplasm | - | CLOINNGCF_001406695_07660 or CLOINNGCF_001406695_12710 | -
Murein D,D-carboxypeptidase (murein5px4p) (periplasm) | H2O + Two disacharide linked murein units, pentapeptide crosslinked tetrapeptide (A2pm->D-ala) (middle of chain) => D-Alanine + Two disacharide linked murein units, tetrapeptide corsslinked tetrapeptide (A2pm->D-ala) (middle of chain) | periplasm | 3.4.16.4 | CLOINNGCF_001406695_09845 | -
Murein crosslinking transpeptidase 1B:(A2pm->A2pm) (periplasm) | Two linked disacharide pentapeptide murein units (uncrosslinked, middle of chain) => D-Alanyl-D-alanine + Two disacharide linked murein units, pentapeptide corsslinked tripeptide (A2pm->A2pm) (middle of chain) | periplasm | - | CLOINNGCF_001406695_07660 or CLOINNGCF_001406695_12710 | -
Murein D,D-carboxypeptidase (murein5p5p) (periplasm) | H2O + Two linked disacharide pentapeptide murein units (uncrosslinked, middle of chain) => D-Alanine + Two linked disacharide pentapeptide and tetrapeptide murein units (uncrosslinked, middle of chain) | periplasm | 3.4.16.4 | CLOINNGCF_001406695_09845 | -
Murein D,D-carboxypeptidase (murein5p4p) (periplasm) | H2O + Two linked disacharide pentapeptide and tetrapeptide murein units (uncrosslinked, middle of chain) => D-Alanine + Two linked disacharide tetrapeptide murein units (uncrosslinked, middle of chain) | periplasm | 3.4.16.4 | CLOINNGCF_001406695_09845 | -
Murein polymerizing transglycosylase 2 (three linked units) | Two linked disacharide pentapeptide murein units (uncrosslinked, middle of chain) [periplasm] + Undecaprenyl-diphospho-N-acetylmuramoyl-(N-acetylglucosamine)-L-ala-D-glu-meso-2,6-diaminopimeloyl-D-ala-D-ala [cytosol] => H+ [cytosol] + Three linked disacharide pentapeptide murein units (uncrosslinked, middle of chain) [periplasm] + Undecaprenyl diphosphate [cytosol] | several | - | CLOINNGCF_001406695_07660 or CLOINNGCF_001406695_12015 or CLOINNGCF_001406695_12710 or CLOINNGCF_001406695_14685 or (CLOINNGCF_001406695_07660 and CLOINNGCF_001406695_12015) or (CLOINNGCF_001406695_12015 and CLOINNGCF_001406695_12710) or (CLOINNGCF_001406695_12710 and CLOINNGCF_001406695_14685) | -
Murein crosslinking transpeptidase 1A:(A2pm->D-ala) (periplasm) | Three linked disacharide pentapeptide murein units (uncrosslinked, middle of chain) => 2 D-Alanine + Three disacharide linked murein units (pentapeptide crosslinked tetrapeptide (A2pm->D-ala) tetrapeptide corsslinked tetrapeptide (A2pm->D-ala)) (middle of chain) | periplasm | - | CLOINNGCF_001406695_07660 or CLOINNGCF_001406695_12710 | -
Murein D,D-carboxypeptidase (murein5px4px4p) (periplasm) | H2O + Three disacharide linked murein units (pentapeptide crosslinked tetrapeptide (A2pm->D-ala) tetrapeptide corsslinked tetrapeptide (A2pm->D-ala)) (middle of chain) => D-Alanine + Three disacharide linked murein units (tetrapeptide crosslinked tetrapeptide (A2pm->D-ala) & tetrapeptide corsslinked tetrapeptide (A2pm->D-ala)) (middle of chain) | periplasm | 3.4.16.4 | CLOINNGCF_001406695_09845 | -